Pathway: Biosynthesis of secondary metabolites - Burkholderia sp. YI23 (part 1 of 3)
KEGG pathway byi01110
Organism: Burkholderia sp. YI23 (Prokaryotes > Bacteria > Betaproteobacteria > Burkholderia)
Projected from a reference pathway through KEGG orthologs, so not all of it need apply to this organism.
Class: Pathway map

Valine/isoleucine biosynthesis, pyruvate => valine / 2-oxobutanoate => isoleucine (module M00019, complete in this genome):
1. Pyruvate <=> (S)-2-Acetolactate. (S)-2-Acetolactate + CO2 <=> 2 Pyruvate (R00226, EC 2.2.1.6). Catalysed by acetolactate synthase I/II/III large subunit: BYI23_A017810, BYI23_A026380, BYI23_B002040, BYI23_C006860, BYI23_C007100, BYI23_C011320; acetolactate synthase I/III small subunit: BYI23_A017800.
2. (S)-2-Acetolactate <=> 3-Hydroxy-3-methyl-2-oxobutanoic acid (R05071, EC 1.1.1.86). Catalysed by ketol-acid reductoisomerase: BYI23_A017790.
3. 3-Hydroxy-3-methyl-2-oxobutanoic acid <=> (R)-2,3-Dihydroxy-3-methylbutanoate. (R)-2,3-Dihydroxy-3-methylbutanoate + NADP+ <=> 3-Hydroxy-3-methyl-2-oxobutanoic acid + NADPH + H+ (R04440, EC 1.1.1.86). Catalysed by ketol-acid reductoisomerase: BYI23_A017790.
- Alternative to steps 2-3: (S)-2-Acetolactate => (R)-2,3-Dihydroxy-3-methylbutanoate. (R)-2,3-Dihydroxy-3-methylbutanoate + NADP+ <=> (S)-2-Acetolactate + NADPH + H+ (R04439, EC 1.1.1.86). Catalysed by ketol-acid reductoisomerase: BYI23_A017790.
4. (R)-2,3-Dihydroxy-3-methylbutanoate <=> 3-Methyl-2-oxobutanoic acid. (R)-2,3-Dihydroxy-3-methylbutanoate <=> 3-Methyl-2-oxobutanoic acid + H2O (R04441, EC 4.2.1.9). Catalysed by dihydroxy-acid dehydratase: BYI23_A005880, BYI23_C009780.
5. 3-Methyl-2-oxobutanoic acid <=> L-Valine. L-Valine + 2-Oxoglutarate <=> 3-Methyl-2-oxobutanoic acid + L-Glutamate (R01214, EC 2.6.1.42). Catalysed by branched-chain amino acid aminotransferase: BYI23_A004650, BYI23_A012800.
6. New starting compound: 2-Oxobutanoate <=> (S)-2-Aceto-2-hydroxybutanoate. Pyruvate + 2-Oxobutanoate <=> (S)-2-Aceto-2-hydroxybutanoate + CO2 (R08648, EC 2.2.1.6). Catalysed by acetolactate synthase I/II/III large subunit: BYI23_A017810, BYI23_A026380, BYI23_B002040, BYI23_C006860, BYI23_C007100, BYI23_C011320; acetolactate synthase I/III small subunit: BYI23_A017800.
7. (S)-2-Aceto-2-hydroxybutanoate <=> (R)-3-Hydroxy-3-methyl-2-oxopentanoate (R05069, EC 1.1.1.86). Catalysed by ketol-acid reductoisomerase: BYI23_A017790.
8. (R)-3-Hydroxy-3-methyl-2-oxopentanoate <=> (R)-2,3-Dihydroxy-3-methylpentanoate. (R)-2,3-Dihydroxy-3-methylpentanoate + NADP+ <=> (R)-3-Hydroxy-3-methyl-2-oxopentanoate + NADPH + H+ (R05068, EC 1.1.1.86). Catalysed by ketol-acid reductoisomerase: BYI23_A017790.
9. (R)-2,3-Dihydroxy-3-methylpentanoate <=> (S)-3-Methyl-2-oxopentanoic acid. (R)-2,3-Dihydroxy-3-methylpentanoate <=> (S)-3-Methyl-2-oxopentanoic acid + H2O (R05070, EC 4.2.1.9). Catalysed by dihydroxy-acid dehydratase: BYI23_A005880, BYI23_C009780.
10. (S)-3-Methyl-2-oxopentanoic acid <=> L-Isoleucine. L-Isoleucine + 2-Oxoglutarate <=> (S)-3-Methyl-2-oxopentanoic acid + L-Glutamate (R02199, EC 2.6.1.42). Catalysed by branched-chain amino acid aminotransferase: BYI23_A004650, BYI23_A012800.

Heme biosynthesis, plants and bacteria, glutamate => heme (module M00121, complete in this genome):
1. L-Glutamate <=> L-Glutamyl-tRNA(Glu). tRNA(Glu) + L-Glutamate + ATP <=> L-Glutamyl-tRNA(Glu) + Diphosphate + AMP (R05578, EC 6.1.1.17). Catalysed by glutamyl-tRNA synthetase: BYI23_A016450.
2. L-Glutamyl-tRNA(Glu) <=> (S)-4-Amino-5-oxopentanoate. L-Glutamyl-tRNA(Glu) + NADPH + H+ <=> (S)-4-Amino-5-oxopentanoate + tRNA(Glu) + NADP+ (R04109, EC 1.2.1.70). Catalysed by glutamyl-tRNA reductase: BYI23_A023310.
3. (S)-4-Amino-5-oxopentanoate <=> 5-Aminolevulinate. 5-Aminolevulinate <=> (S)-4-Amino-5-oxopentanoate (R02272, EC 5.4.3.8). Catalysed by glutamate-1-semialdehyde 2,1-aminomutase: BYI23_A007140, BYI23_C003950.
4. 5-Aminolevulinate <=> Porphobilinogen. 2 5-Aminolevulinate <=> Porphobilinogen + 2 H2O (R00036, EC 4.2.1.24). Catalysed by porphobilinogen synthase: BYI23_A024170.
5. Porphobilinogen <=> Hydroxymethylbilane. 4 Porphobilinogen + H2O <=> Hydroxymethylbilane + 4 Ammonia (R00084, EC 2.5.1.61). Catalysed by hydroxymethylbilane synthase: BYI23_A006290.
6. Hydroxymethylbilane <=> Uroporphyrinogen III. Hydroxymethylbilane <=> Uroporphyrinogen III + H2O (R03165, EC 4.2.1.75). Catalysed by uroporphyrinogen III methyltransferase / synthase: BYI23_A006300.
7. Uroporphyrinogen III <=> Coproporphyrinogen III. Uroporphyrinogen III <=> Coproporphyrinogen III + 4 CO2 (R03197, EC 4.1.1.37). Catalysed by uroporphyrinogen decarboxylase: BYI23_A026450.
8. Coproporphyrinogen III <=> Protoporphyrinogen IX. Coproporphyrinogen III + Oxygen <=> Protoporphyrinogen IX + 2 CO2 + 2 H2O (R03220, EC 1.3.3.3). Catalysed by coproporphyrinogen III oxidase: BYI23_A008350. Alternatively: Coproporphyrinogen III + 2 S-Adenosyl-L-methionine <=> Protoporphyrinogen IX + 2 CO2 + 2 L-Methionine + 2 5'-Deoxyadenosine (R06895, EC 1.3.98.3). Catalysed by oxygen-independent coproporphyrinogen III oxidase: BYI23_A006930.
9. Protoporphyrinogen IX => Protoporphyrin. Protoporphyrinogen IX + 3 Acceptor <=> Protoporphyrin + 3 Reduced acceptor (R12605, EC 1.3.99.-). Catalysed by protoporphyrinogen IX oxidase: BYI23_A021970.
10. Protoporphyrin <=> Heme. Protoporphyrin + Fe2+ <=> Heme + 2 H+ (R00310, EC 4.98.1.1). Catalysed by protoporphyrin/coproporphyrin ferrochelatase: BYI23_A003820.

Histidine biosynthesis, PRPP => histidine (module M00026, complete in this genome):
1. 5-Phospho-alpha-D-ribose 1-diphosphate <=> 1-(5-Phospho-D-ribosyl)-ATP. 1-(5-Phospho-D-ribosyl)-ATP + Diphosphate <=> ATP + 5-Phospho-alpha-D-ribose 1-diphosphate (R01071, EC 2.4.2.17). Catalysed by ATP phosphoribosyltransferase: BYI23_A023730; ATP phosphoribosyltransferase regulatory subunit: BYI23_A015360.
2. 1-(5-Phospho-D-ribosyl)-ATP <=> Phosphoribosyl-AMP. 1-(5-Phospho-D-ribosyl)-ATP + H2O <=> Phosphoribosyl-AMP + Diphosphate (R04035, EC 3.6.1.31). Catalysed by phosphoribosyl-ATP pyrophosphohydrolase: BYI23_A023640.
3. Phosphoribosyl-AMP <=> 5-(5-Phospho-D-ribosylaminoformimino)-1-(5-phosphoribosyl)-imidazole-4-carboxamide. Phosphoribosyl-AMP + H2O <=> 5-(5-Phospho-D-ribosylaminoformimino)-1-(5-phosphoribosyl)-imidazole-4-carboxamide (R04037, EC 3.5.4.19). Catalysed by phosphoribosyl-AMP cyclohydrolase: BYI23_A023650.
4. 5-(5-Phospho-D-ribosylaminoformimino)-1-(5-phosphoribosyl)-imidazole-4-carboxamide <=> N-(5'-Phospho-D-1'-ribulosylformimino)-5-amino-1-(5''-phospho-D-ribosyl)-4-imidazolecarboxamide (R04640, EC 5.3.1.16). Catalysed by phosphoribosylformimino-5-aminoimidazole carboxamide ribotide isomerase: BYI23_A023670, BYI23_B014240.
5. N-(5'-Phospho-D-1'-ribulosylformimino)-5-amino-1-(5''-phospho-D-ribosyl)-4-imidazolecarboxamide <=> D-erythro-1-(Imidazol-4-yl)glycerol 3-phosphate. N-(5'-Phospho-D-1'-ribulosylformimino)-5-amino-1-(5''-phospho-D-ribosyl)-4-imidazolecarboxamide + L-Glutamine <=> D-erythro-1-(Imidazol-4-yl)glycerol 3-phosphate + 1-(5'-Phosphoribosyl)-5-amino-4-imidazolecarboxamide + L-Glutamate (R04558, EC 4.3.2.10). Catalysed by imidazole glycerol-phosphate synthase subunit HisF: hisF (BYI23_A023660); imidazole glycerol-phosphate synthase subunit HisH: BYI23_A023680.
6. D-erythro-1-(Imidazol-4-yl)glycerol 3-phosphate <=> 3-(Imidazol-4-yl)-2-oxopropyl phosphate. D-erythro-1-(Imidazol-4-yl)glycerol 3-phosphate <=> 3-(Imidazol-4-yl)-2-oxopropyl phosphate + H2O (R03457, EC 4.2.1.19). Catalysed by imidazoleglycerol-phosphate dehydratase: BYI23_A023700.
7. 3-(Imidazol-4-yl)-2-oxopropyl phosphate <=> L-Histidinol phosphate. L-Histidinol phosphate + 2-Oxoglutarate <=> 3-(Imidazol-4-yl)-2-oxopropyl phosphate + L-Glutamate (R03243, EC 2.6.1.9). Catalysed by histidinol-phosphate aminotransferase: BYI23_A002450, BYI23_A023710, BYI23_D004760.
8. L-Histidinol phosphate <=> L-Histidinol. Reaction R03013. No gene is listed for this step.
9. L-Histidinol <=> L-Histidinal. L-Histidinol + NAD+ <=> L-Histidinal + NADH + H+ (R03012, EC 1.1.1.23). Catalysed by histidinol dehydrogenase: BYI23_A023720.
10. L-Histidinal <=> L-Histidine. L-Histidinal + H2O + NAD+ <=> L-Histidine + NADH + H+ (R01163, EC 1.1.1.23). Catalysed by histidinol dehydrogenase: BYI23_A023720.

Ubiquinone biosynthesis, prokaryotes, chorismate (+ polyprenyl-PP) => ubiquinol (module M00117, complete in this genome):
1. Chorismate <=> 4-Hydroxybenzoate. 4-Hydroxybenzoate + Pyruvate <=> Chorismate (R01302, EC 4.1.3.40). Catalysed by chorismate lyase: BYI23_A007900; chorismate lyase / 3-hydroxybenzoate synthase: BYI23_C009530.
2. 4-Hydroxybenzoate + all-trans-Polyprenyl diphosphate <=> 4-Hydroxy-3-polyprenylbenzoate. all-trans-Polyprenyl diphosphate + 4-Hydroxybenzoate <=> 4-Hydroxy-3-polyprenylbenzoate + Diphosphate (R05000, EC 2.5.1.39). Catalysed by 4-hydroxybenzoate polyprenyltransferase: BYI23_A003670.
3. 4-Hydroxy-3-polyprenylbenzoate <=> 2-Polyprenylphenol. 2-Polyprenylphenol + CO2 <=> 4-Hydroxy-3-polyprenylbenzoate (R04985, EC 4.1.1.98). Catalysed by 4-hydroxy-3-polyprenylbenzoate decarboxylase: BYI23_A007040; flavin prenyltransferase: BYI23_A023350, BYI23_C003120, BYI23_C013350, BYI23_D005130.
4. 2-Polyprenylphenol <=> 2-Polyprenyl-6-hydroxyphenol. 2-Polyprenylphenol + NADPH + H+ + Oxygen <=> 2-Polyprenyl-6-hydroxyphenol + NADP+ + H2O (R08768, EC 1.14.13.240). Catalysed by 2-polyprenylphenol 6-hydroxylase: BYI23_A023220.
5. 2-Polyprenyl-6-hydroxyphenol <=> 2-Polyprenyl-6-methoxyphenol. 2-Polyprenyl-6-hydroxyphenol + S-Adenosyl-L-methionine <=> 2-Polyprenyl-6-methoxyphenol + S-Adenosyl-L-homocysteine (R08769, EC 2.1.1.222). Catalysed by 2-polyprenyl-6-hydroxyphenyl methylase / 3-demethylubiquinone-9 3-methyltransferase: BYI23_A019950.
6. 2-Polyprenyl-6-methoxyphenol <=> 2-Methoxy-6-all-trans-polyprenyl-1,4-benzoquinol. 2-Polyprenyl-6-methoxyphenol + Oxygen <=> 2-Methoxy-6-all-trans-polyprenyl-1,4-benzoquinol + H2O (R12658, EC 1.14.13.-). Catalysed by 2-octaprenyl-6-methoxyphenol hydroxylase: BYI23_A003400.
7. 2-Methoxy-6-all-trans-polyprenyl-1,4-benzoquinol <=> 5-Methoxy-2-methyl-3-(all-trans-polyprenyl)benzene-1,4-diol. S-Adenosyl-L-methionine + 2-Methoxy-6-all-trans-polyprenyl-1,4-benzoquinol <=> S-Adenosyl-L-homocysteine + 5-Methoxy-2-methyl-3-(all-trans-polyprenyl)benzene-1,4-diol (R09737, EC 2.1.1.201). Catalysed by demethylmenaquinone methyltransferase / 2-methoxy-6-polyprenyl-1,4-benzoquinol methylase: BYI23_A002960, BYI23_D004420.
8. 5-Methoxy-2-methyl-3-(all-trans-polyprenyl)benzene-1,4-diol <=> 3-Demethylubiquinol. 5-Methoxy-2-methyl-3-(all-trans-polyprenyl)benzene-1,4-diol + Reduced acceptor + Oxygen <=> 3-Demethylubiquinol + Acceptor + H2O (R12067, EC 1.14.99.60). Catalysed by 3-demethoxyubiquinol 3-hydroxylase: BYI23_A022990.
9. 3-Demethylubiquinol <=> Ubiquinol. S-Adenosyl-L-methionine + 3-Demethylubiquinol <=> S-Adenosyl-L-homocysteine + Ubiquinol (R12657, EC 2.1.1.64). Catalysed by 2-polyprenyl-6-hydroxyphenyl methylase / 3-demethylubiquinone-9 3-methyltransferase: BYI23_A019950.

Shikimate pathway, phosphoenolpyruvate + erythrose-4P => chorismate (module M00022, complete in this genome):
1. Phosphoenolpyruvate + D-Erythrose 4-phosphate <=> 2-Dehydro-3-deoxy-D-arabino-heptonate 7-phosphate. Phosphoenolpyruvate + D-Erythrose 4-phosphate + H2O <=> 2-Dehydro-3-deoxy-D-arabino-heptonate 7-phosphate + Orthophosphate (R01826, EC 2.5.1.54). Catalysed by 3-deoxy-7-phosphoheptulonate synthase: BYI23_A003740, BYI23_D008910.
2. 2-Dehydro-3-deoxy-D-arabino-heptonate 7-phosphate <=> 3-Dehydroquinate. 2-Dehydro-3-deoxy-D-arabino-heptonate 7-phosphate <=> 3-Dehydroquinate + Orthophosphate (R03083, EC 4.2.3.4). Catalysed by 3-dehydroquinate synthase: BYI23_A024020.
3. 3-Dehydroquinate <=> 3-Dehydroshikimate. 3-Dehydroquinate <=> 3-Dehydroshikimate + H2O (R03084, EC 4.2.1.10). Catalysed by 3-dehydroquinate dehydratase II: BYI23_C006560, BYI23_D000640, BYI23_D013200.
4. 3-Dehydroshikimate <=> Shikimate. Shikimate + NADP+ <=> 3-Dehydroshikimate + NADPH + H+ (R02413, EC 1.1.1.25). Catalysed by shikimate dehydrogenase: BYI23_A022340, BYI23_C006550.
5. Shikimate <=> Shikimate 3-phosphate. ATP + Shikimate <=> ADP + Shikimate 3-phosphate (R02412, EC 2.7.1.71). Catalysed by shikimate kinase: BYI23_A024030.
6. Shikimate 3-phosphate <=> 5-O-(1-Carboxyvinyl)-3-phosphoshikimate. Phosphoenolpyruvate + Shikimate 3-phosphate <=> Orthophosphate + 5-O-(1-Carboxyvinyl)-3-phosphoshikimate (R03460, EC 2.5.1.19). Catalysed by 3-phosphoshikimate 1-carboxyvinyltransferase: BYI23_A019880, BYI23_D004740.
7. 5-O-(1-Carboxyvinyl)-3-phosphoshikimate <=> Chorismate. 5-O-(1-Carboxyvinyl)-3-phosphoshikimate <=> Chorismate + Orthophosphate (R01714, EC 4.2.3.5). Catalysed by chorismate synthase: BYI23_A009880.

Tryptophan biosynthesis, chorismate => tryptophan (module M00023, complete in this genome):
1. Chorismate <=> Anthranilate. Chorismate + Ammonia <=> Anthranilate + Pyruvate + H2O (R00985, EC 4.1.3.27). Catalysed by anthranilate synthase component I: BYI23_A023130; anthranilate synthase component II: BYI23_A023140. Alternatively: Chorismate + L-Glutamine <=> Anthranilate + Pyruvate + L-Glutamate (R00986, EC 4.1.3.27). Catalysed by anthranilate synthase component I: BYI23_A023130; anthranilate synthase component II: BYI23_A023140.
2. Anthranilate <=> N-(5-Phospho-D-ribosyl)anthranilate. N-(5-Phospho-D-ribosyl)anthranilate + Diphosphate <=> Anthranilate + 5-Phospho-alpha-D-ribose 1-diphosphate (R01073, EC 2.4.2.18). Catalysed by anthranilate phosphoribosyltransferase: BYI23_A023150.
3. N-(5-Phospho-D-ribosyl)anthranilate <=> 1-(2-Carboxyphenylamino)-1-deoxy-D-ribulose 5-phosphate (R03509, EC 5.3.1.24). Catalysed by phosphoribosylanthranilate isomerase: BYI23_B011730.
4. 1-(2-Carboxyphenylamino)-1-deoxy-D-ribulose 5-phosphate <=> Indoleglycerol phosphate. 1-(2-Carboxyphenylamino)-1-deoxy-D-ribulose 5-phosphate <=> Indoleglycerol phosphate + CO2 + H2O (R03508, EC 4.1.1.48). Catalysed by indole-3-glycerol phosphate synthase: BYI23_A023160.
5. Indoleglycerol phosphate <=> L-Tryptophan. L-Serine + Indoleglycerol phosphate <=> L-Tryptophan + D-Glyceraldehyde 3-phosphate + H2O (R02722, EC 4.2.1.20). Catalysed by tryptophan synthase alpha chain: BYI23_B011700; tryptophan synthase beta chain: BYI23_B011720.

Glyoxylate cycle (module M00012, complete in this genome):
1. Acetyl-CoA + Oxaloacetate <=> Citrate. Citrate + CoA <=> Acetyl-CoA + H2O + Oxaloacetate (R00351, EC 2.3.3.1, 2.3.3.5). Catalysed by citrate synthase: BYI23_B011820, BYI23_C005420, BYI23_C006780, BYI23_D008740; 2-methylcitrate synthase: BYI23_B009450, BYI23_B011910.
2. Citrate <=> cis-Aconitate. Citrate <=> cis-Aconitate + H2O (R01325, EC 4.2.1.3). Catalysed by aconitate hydratase: BYI23_B011940; aconitate hydratase 2 / 2-methylisocitrate dehydratase: BYI23_C008500.
3. cis-Aconitate <=> Isocitrate. Isocitrate <=> cis-Aconitate + H2O (R01900, EC 4.2.1.3). Catalysed by aconitate hydratase: BYI23_B011940; aconitate hydratase 2 / 2-methylisocitrate dehydratase: BYI23_C008500.
4. Isocitrate <=> Glyoxylate. Isocitrate <=> Succinate + Glyoxylate (R00479, EC 4.1.3.1). Catalysed by isocitrate/methylisocitrate lyase: BYI23_A010280.
5. Acetyl-CoA + Glyoxylate <=> (S)-Malate. (S)-Malate + CoA <=> Acetyl-CoA + H2O + Glyoxylate (R00472, EC 2.3.3.9). Catalysed by malate synthase: BYI23_A010240, BYI23_D009230.
6. (S)-Malate <=> Oxaloacetate. (S)-Malate + NAD+ <=> Oxaloacetate + NADH + H+ (R00342, EC 1.1.1.37). Catalysed by malate dehydrogenase: BYI23_B011890.

Threonine biosynthesis, aspartate => homoserine => threonine (module M00018, complete in this genome):
1. L-Aspartate <=> 4-Phospho-L-aspartate. ATP + L-Aspartate <=> ADP + 4-Phospho-L-aspartate (R00480, EC 2.7.2.4). Catalysed by aspartate kinase: BYI23_A017300.
2. 4-Phospho-L-aspartate <=> L-Aspartate 4-semialdehyde. L-Aspartate 4-semialdehyde + Orthophosphate + NADP+ <=> 4-Phospho-L-aspartate + NADPH + H+ (R02291, EC 1.2.1.11). Catalysed by aspartate-semialdehyde dehydrogenase: BYI23_B011760.
3. L-Aspartate 4-semialdehyde <=> L-Homoserine. L-Homoserine + NAD+ <=> L-Aspartate 4-semialdehyde + NADH + H+ (R01773, EC 1.1.1.3). Catalysed by homoserine dehydrogenase: BYI23_A011860. Alternatively: L-Homoserine + NADP+ <=> L-Aspartate 4-semialdehyde + NADPH + H+ (R01775, EC 1.1.1.3). Catalysed by homoserine dehydrogenase: BYI23_A011860.
4. L-Homoserine <=> O-Phospho-L-homoserine. ATP + L-Homoserine <=> ADP + O-Phospho-L-homoserine (R01771, EC 2.7.1.39). Catalysed by homoserine kinase type II: BYI23_B011260.
5. O-Phospho-L-homoserine <=> L-Threonine. O-Phospho-L-homoserine + H2O <=> L-Threonine + Orthophosphate (R01466, EC 4.2.3.1). Catalysed by threonine synthase: BYI23_A011870.

Trehalose biosynthesis, D-glucose-1P => trehalose (module M00565, complete in this genome):
1. D-Glucose 1-phosphate <=> ADP-glucose. ATP + D-Glucose 1-phosphate <=> Diphosphate + ADP-glucose (R00948, EC 2.7.7.27). Catalysed by glucose-1-phosphate adenylyltransferase: BYI23_B007140.
2. ADP-glucose <=> Amylose. ADP-glucose + Amylose <=> ADP + Amylose (R02421, EC 2.4.1.21). Catalysed by starch synthase: BYI23_B007150, BYI23_B011430.
3. Amylose <=> Starch (R02110, EC 2.4.1.18). Catalysed by 1,4-alpha-glucan branching enzyme: BYI23_B011460.
4. Starch <=> Maltodextrin. Starch + n H2O <=> (n+1) Maltodextrin (R11261, EC 3.2.1.68). Catalysed by isoamylase: glgX (BYI23_A011170), glgX (BYI23_B011480), BYI23_D002600.
5. Maltodextrin <=> 1-alpha-D-[(1->4)-alpha-D-Glucosyl](n-1)-alpha-D-glucopyranoside (R01824, EC 5.4.99.15). Catalysed by (1->4)-alpha-D-glucan 1-alpha-D-glucosylmutase: BYI23_B011510.
6. 1-alpha-D-[(1->4)-alpha-D-Glucosyl](n-1)-alpha-D-glucopyranoside <=> alpha,alpha-Trehalose. 1-alpha-D-[(1->4)-alpha-D-Glucosyl](n-1)-alpha-D-glucopyranoside + H2O <=> alpha,alpha-Trehalose + Maltodextrin (R11256, EC 3.2.1.141). Catalysed by maltooligosyltrehalose trehalohydrolase: BYI23_B011490.

Pantothenate biosynthesis, valine/L-aspartate => pantothenate (module M00119, complete in this genome):
1. L-Valine <=> 3-Methyl-2-oxobutanoic acid. Reaction R01214 (BYI23_A004650, BYI23_A012800), as in step 5 of module M00019.
2. 3-Methyl-2-oxobutanoic acid <=> 2-Dehydropantoate. 5,10-Methylenetetrahydrofolate + 3-Methyl-2-oxobutanoic acid + H2O <=> Tetrahydrofolate + 2-Dehydropantoate (R01226, EC 2.1.2.11). Catalysed by 3-methyl-2-oxobutanoate hydroxymethyltransferase: BYI23_A004230.
3. 2-Dehydropantoate <=> (R)-Pantoate. (R)-Pantoate + NADP+ <=> 2-Dehydropantoate + NADPH + H+ (R02472, EC 1.1.1.169). Catalysed by 2-dehydropantoate 2-reductase: BYI23_A013860, BYI23_B005610, BYI23_B008720, BYI23_B010450, BYI23_B012110, BYI23_C001450, BYI23_C006510, BYI23_D012700.
4. New starting compound: L-Aspartate <=> beta-Alanine. L-Aspartate <=> beta-Alanine + CO2 (R00489, EC 4.1.1.11, 4.1.1.15). Catalysed by aspartate 1-decarboxylase: BYI23_A006080, BYI23_D015920; glutamate decarboxylase: BYI23_B001890.
5. (R)-Pantoate + beta-Alanine <=> Pantothenate. ATP + (R)-Pantoate + beta-Alanine <=> AMP + Diphosphate + Pantothenate (R02473, EC 6.3.2.1). Catalysed by pantoate--beta-alanine ligase: BYI23_A006090.

Leucine biosynthesis, 2-oxoisovalerate => 2-oxoisocaproate (module M00432, complete in this genome):
1. 3-Methyl-2-oxobutanoic acid + Acetyl-CoA <=> alpha-Isopropylmalate. alpha-Isopropylmalate + CoA <=> Acetyl-CoA + 3-Methyl-2-oxobutanoic acid + H2O (R01213, EC 2.3.3.13). Catalysed by 2-isopropylmalate synthase: BYI23_A002360, BYI23_A012810, BYI23_A017100.
2. alpha-Isopropylmalate <=> (2R,3S)-3-Isopropylmalate. alpha-Isopropylmalate <=> 2-Isopropylmaleate + H2O (R03968, EC 4.2.1.33). Catalysed by 3-isopropylmalate/(R)-2-methylmalate dehydratase large subunit: BYI23_B011790, BYI23_C000910, BYI23_C007250, BYI23_C012330, BYI23_D003970, BYI23_D004350, BYI23_D016140; 3-isopropylmalate/(R)-2-methylmalate dehydratase small subunit: BYI23_B011780, BYI23_C000920, BYI23_C007260, BYI23_C012340, BYI23_D004360. Then: (2R,3S)-3-Isopropylmalate <=> 2-Isopropylmaleate + H2O (R04001, EC 4.2.1.33). Catalysed by 3-isopropylmalate/(R)-2-methylmalate dehydratase large subunit: BYI23_B011790, BYI23_C000910, BYI23_C007250, BYI23_C012330, BYI23_D003970, BYI23_D004350, BYI23_D016140; 3-isopropylmalate/(R)-2-methylmalate dehydratase small subunit: BYI23_B011780, BYI23_C000920, BYI23_C007260, BYI23_C012340, BYI23_D004360.
3. (2R,3S)-3-Isopropylmalate => 4-Methyl-2-oxopentanoate. (2R,3S)-3-Isopropylmalate + NAD+ <=> (2S)-2-Isopropyl-3-oxosuccinate + NADH + H+ (R04426, EC 1.1.1.85). Catalysed by 3-isopropylmalate dehydrogenase: BYI23_B011770, BYI23_C000930, BYI23_C012350. Then: 4-Methyl-2-oxopentanoate + CO2 <=> (2S)-2-Isopropyl-3-oxosuccinate (R01652). Non-enzymatic.

dTDP-L-Rha biosynthesis, Glc-1P => dTDP-L-Rha (module M00793, complete in this genome):
1. D-Glucose 1-phosphate <=> dTDP-glucose. dTTP + D-Glucose 1-phosphate <=> Diphosphate + dTDP-glucose (R02328, EC 2.7.7.24). Catalysed by glucose-1-phosphate thymidylyltransferase: BYI23_A020870.
2. dTDP-glucose <=> dTDP-4-oxo-6-deoxy-D-glucose. dTDP-glucose <=> dTDP-4-oxo-6-deoxy-D-glucose + H2O (R06513, EC 4.2.1.46). Catalysed by dTDP-glucose 4,6-dehydratase: BYI23_A020880.
3. dTDP-4-oxo-6-deoxy-D-glucose <=> dTDP-4-dehydro-beta-L-rhamnose (R06514, EC 5.1.3.13). Catalysed by dTDP-4-dehydrorhamnose 3,5-epimerase: BYI23_A020860.
4. dTDP-4-dehydro-beta-L-rhamnose <=> dTDP-L-rhamnose. dTDP-L-rhamnose + NADP+ <=> dTDP-4-dehydro-beta-L-rhamnose + NADPH + H+ (R02777, EC 1.1.1.133). Catalysed by dTDP-4-dehydrorhamnose reductase: BYI23_A016670, BYI23_A020850.

Phenylalanine biosynthesis, chorismate => phenylpyruvate => phenylalanine (module M00024, complete in this genome):
1. Chorismate <=> Prephenate (R01715, EC 5.4.99.5). Catalysed by chorismate mutase: BYI23_A006720; chorismate mutase / prephenate dehydratase: BYI23_A019900.
2. Prephenate <=> Phenylpyruvate. Prephenate <=> Phenylpyruvate + H2O + CO2 (R01373, EC 4.2.1.51, 4.2.1.91). Catalysed by cyclohexadienyl dehydratase: BYI23_A026460; chorismate mutase / prephenate dehydratase: BYI23_A019900.
3. Phenylpyruvate <=> L-Phenylalanine. L-Phenylalanine + 2-Oxoglutarate <=> Phenylpyruvate + L-Glutamate (R00694, EC 2.6.1.57, 2.6.1.9). Catalysed by histidinol-phosphate aminotransferase: BYI23_A002450, BYI23_A023710, BYI23_D004760; aromatic-amino-acid transaminase: BYI23_A009130, BYI23_D002020, BYI23_D013220.

Photorespiration (module M00532, partly present):
1. D-Ribulose 1,5-bisphosphate <=> 2-Phosphoglycolate + 3-Phospho-D-glycerate. D-Ribulose 1,5-bisphosphate + Oxygen <=> 3-Phospho-D-glycerate + 2-Phosphoglycolate (R03140, EC 4.1.1.39). Catalysed by ribulose-bisphosphate carboxylase large chain: BYI23_B014300; ribulose-bisphosphate carboxylase small chain: BYI23_B014310.
2. 2-Phosphoglycolate <=> Glycolate. 2-Phosphoglycolate + H2O <=> Glycolate + Orthophosphate (R01334, EC 3.1.3.18). Catalysed by phosphoglycolate phosphatase: BYI23_A019150, BYI23_A023120.
3. Glycolate + Oxygen <=> Glyoxylate + Hydrogen peroxide (R00475, EC 1.1.3.15). Catalysed by glycolate dehydrogenase FAD-linked subunit: BYI23_A003720; glycolate dehydrogenase FAD-binding subunit: BYI23_A003710; glycolate dehydrogenase iron-sulfur subunit: BYI23_A003700.
4. Hydrogen peroxide <=> Oxygen. 2 Hydrogen peroxide <=> Oxygen + 2 H2O (R00009, EC 1.11.1.6). Catalysed by catalase: BYI23_A003650, BYI23_B009790, BYI23_C003790, BYI23_C010490, BYI23_C010810.
5. From the product of step 3: Glyoxylate + L-Glutamate <=> 2-Oxoglutarate + Glycine. Glycine + 2-Oxoglutarate <=> Glyoxylate + L-Glutamate (R00372, EC 2.6.1.44, 2.6.1.-). Catalysed by alanine-glyoxylate transaminase / serine-glyoxylate transaminase / serine-pyruvate transaminase: BYI23_D007780; 2-aminoadipate transaminase: gntR (BYI23_A007830).
- Alternative to step 5: Glyoxylate => Glycine. L-Alanine + Glyoxylate <=> Pyruvate + Glycine (R00369, EC 2.6.1.44, 2.6.1.-). Catalysed by alanine-glyoxylate transaminase / serine-glyoxylate transaminase / serine-pyruvate transaminase: BYI23_D007780; 2-aminoadipate transaminase: gntR.
6. Glycine <=> L-Serine. 5,10-Methylenetetrahydrofolate + Glycine + H2O <=> Tetrahydrofolate + L-Serine (R00945, EC 2.1.2.1). Catalysed by glycine hydroxymethyltransferase: BYI23_A021710, BYI23_C011530, BYI23_D006640.
7. L-Serine + Glyoxylate <=> Hydroxypyruvate + Glycine (R00588, EC 2.6.1.45). Catalysed by alanine-glyoxylate transaminase / serine-glyoxylate transaminase / serine-pyruvate transaminase: BYI23_D007780.
8. Hydroxypyruvate <=> D-Glycerate. D-Glycerate + NAD+ <=> Hydroxypyruvate + NADH + H+ (R01388, EC 1.1.1.29, 1.1.1.81). Catalysed by glycerate dehydrogenase: BYI23_C006700; glyoxylate/hydroxypyruvate/2-ketogluconate reductase: BYI23_A014830, BYI23_A019240; glyoxylate/hydroxypyruvate reductase: BYI23_A000770, BYI23_C009010. Alternatively: D-Glycerate + NADP+ <=> Hydroxypyruvate + NADPH + H+ (R01392, EC 1.1.1.79, 1.1.1.81). Catalysed by glyoxylate/hydroxypyruvate/2-ketogluconate reductase: BYI23_A014830, BYI23_A019240; glyoxylate/hydroxypyruvate reductase: BYI23_A000770, BYI23_C009010.
9. D-Glycerate <=> 3-Phospho-D-glycerate. Reaction R01514. No gene is listed for this step.
10. From the product of step 7: Glycine <=> Ammonia. Glycine + Tetrahydrofolate + NAD+ <=> 5,10-Methylenetetrahydrofolate + Ammonia + CO2 + NADH + H+ (R01221, EC 1.4.1.27). Catalysed by glycine cleavage system P protein (glycine dehydrogenase): BYI23_A026260; dihydrolipoyl dehydrogenase: BYI23_A009060, BYI23_A016170, BYI23_B007170, BYI23_B014740, BYI23_D010890; glycine cleavage system T protein (aminomethyltransferase): BYI23_A026280; glycine cleavage system H protein: BYI23_A026270.

Riboflavin biosynthesis, plants and bacteria, GTP => riboflavin/FMN/FAD (module M00125, partly present):
1. GTP <=> 2,5-Diamino-6-(5-phospho-D-ribosylamino)pyrimidin-4(3H)-one. GTP + 4 H2O <=> Formate + 2,5-Diamino-6-(5-phospho-D-ribosylamino)pyrimidin-4(3H)-one + 2 Orthophosphate (R00425, EC 3.5.4.25). Catalysed by GTP cyclohydrolase II: BYI23_B003210; 3,4-dihydroxy 2-butanone 4-phosphate synthase / GTP cyclohydrolase II: BYI23_A007090.
2. 2,5-Diamino-6-(5-phospho-D-ribosylamino)pyrimidin-4(3H)-one <=> 5-Amino-6-(5'-phosphoribosylamino)uracil. 2,5-Diamino-6-(5-phospho-D-ribosylamino)pyrimidin-4(3H)-one + H2O <=> 5-Amino-6-(5'-phosphoribosylamino)uracil + Ammonia (R03459, EC 3.5.4.26). Catalysed by diaminohydroxyphosphoribosylaminopyrimidine deaminase / 5-amino-6-(5-phosphoribosylamino)uracil reductase: BYI23_A007130.
3. 5-Amino-6-(5'-phosphoribosylamino)uracil <=> 5-Amino-6-(5'-phospho-D-ribitylamino)uracil. 5-Amino-6-(5'-phospho-D-ribitylamino)uracil + NADP+ <=> 5-Amino-6-(5'-phosphoribosylamino)uracil + NADPH + H+ (R03458, EC 1.1.1.193). Catalysed by diaminohydroxyphosphoribosylaminopyrimidine deaminase / 5-amino-6-(5-phosphoribosylamino)uracil reductase: BYI23_A007130.
4. 5-Amino-6-(5'-phospho-D-ribitylamino)uracil <=> 5-Amino-6-(1-D-ribitylamino)uracil. 5-Amino-6-(5'-phospho-D-ribitylamino)uracil + H2O <=> 5-Amino-6-(1-D-ribitylamino)uracil + Orthophosphate (R07280, EC 3.1.3.104). Catalysed by FMN hydrolase / 5-amino-6-(5-phospho-D-ribitylamino)uracil phosphatase: BYI23_C003930.
5. New starting compound: D-Ribulose 5-phosphate <=> L-3,4-Dihydroxybutan-2-one 4-phosphate. D-Ribulose 5-phosphate <=> L-3,4-Dihydroxybutan-2-one 4-phosphate + Formate (R07281, EC 4.1.99.12). Catalysed by 3,4-dihydroxy 2-butanone 4-phosphate synthase: BYI23_A004090; 3,4-dihydroxy 2-butanone 4-phosphate synthase / GTP cyclohydrolase II: BYI23_A007090.
6. 5-Amino-6-(1-D-ribitylamino)uracil + L-3,4-Dihydroxybutan-2-one 4-phosphate <=> 6,7-Dimethyl-8-(D-ribityl)lumazine. 5-Amino-6-(1-D-ribitylamino)uracil + L-3,4-Dihydroxybutan-2-one 4-phosphate <=> 6,7-Dimethyl-8-(D-ribityl)lumazine + 2 H2O + Orthophosphate (R04457, EC 2.5.1.78). Catalysed by 6,7-dimethyl-8-ribityllumazine synthase: BYI23_A007080.
7. 6,7-Dimethyl-8-(D-ribityl)lumazine <=> Riboflavin. 2 6,7-Dimethyl-8-(D-ribityl)lumazine <=> Riboflavin + 5-Amino-6-(1-D-ribitylamino)uracil (R00066, EC 2.5.1.9). Catalysed by riboflavin synthase: BYI23_A007120.
8. Riboflavin <=> FMN. ATP + Riboflavin <=> ADP + FMN (R00549, EC 2.7.1.26). Catalysed by riboflavin kinase / FMN adenylyltransferase: BYI23_A005440.
9. FMN <=> FAD. ATP + FMN <=> Diphosphate + FAD (R00161, EC 2.7.7.2). Catalysed by riboflavin kinase / FMN adenylyltransferase: BYI23_A005440.

C5 isoprenoid biosynthesis, non-mevalonate pathway (module M00096, partly present):
1. D-Glyceraldehyde 3-phosphate + Pyruvate <=> 1-Deoxy-D-xylulose 5-phosphate. Pyruvate + D-Glyceraldehyde 3-phosphate <=> 1-Deoxy-D-xylulose 5-phosphate + CO2 (R05636, EC 2.2.1.7). Catalysed by 1-deoxy-D-xylulose-5-phosphate synthase: BYI23_B011150.
2. 1-Deoxy-D-xylulose 5-phosphate <=> 2-C-Methyl-D-erythritol 4-phosphate. 2-C-Methyl-D-erythritol 4-phosphate + NADP+ <=> 1-Deoxy-D-xylulose 5-phosphate + NADPH + H+ (R05688, EC 1.1.1.267). Catalysed by 1-deoxy-D-xylulose-5-phosphate reductoisomerase: BYI23_A010650.
3. 2-C-Methyl-D-erythritol 4-phosphate <=> 4-(Cytidine 5'-diphospho)-2-C-methyl-D-erythritol. 2-C-Methyl-D-erythritol 4-phosphate + CTP <=> 4-(Cytidine 5'-diphospho)-2-C-methyl-D-erythritol + Diphosphate (R05633, EC 2.7.7.60). Catalysed by 2-C-methyl-D-erythritol 4-phosphate cytidylyltransferase: BYI23_A011990.
